One subsystem of 267747.3 (emmamglass/PATHGENN), a genome-scale metabolic model of Cutibacterium acnes KPA171202: 31 reactions and 33 genes.
The model file names no subsystems; reactions are grouped by the subsystem or pathway that their identifiers have in BiGG, VMH, KEGG or MetaCyc, so a group may be only a fragment of its pathway.
Identifiers like pac:PPA2276 are KEGG genes, often of other species, which seem to stand in for this genome's matching genes.

reaction | equation | compartment | EC | gene rule | PMID
5-Aminopentanoate:lipoate oxidoreductase (cyclizing) | (R)-Lipoic acid + 5-Aminopentanoate <=> D-Proline + Dihydrolipoate | cytosol | 1.21.4.1 | pac:PPA2276 | -
4-Guanidinobutanamide amidohydrolase | 4-Guanidinobutanamide + H2O => 4-Guanidinobutanoate + NH3 | cytosol | 3.5.1.4 | lagg:B0E33_10030 or bsed:DN745_04490 or vei:Veis_0353 or pcn:TIB1ST10_10440 | -
L-Arginine:4-Aminobutanoate Amidinotransferase | GABA + L-Arginine <=> 4-Guanidinobutanoate + Ornithine | cytosol | 2.1.4.1 | pac:PPA0632 | -
L-Ornithine Ammonia-Lyase (Cyclizing; L-Proline-Forming) | Ornithine => L-Proline + NH3 | cytosol | 4.3.1.12 | pac:PPA1289 or car:cauri_1343 | -
Proline Racemase | L-Proline => D-Proline | cytosol | 5.1.1.4 | hdi:HDIA_0807 | -
rxn05776 | L-Proline => H2O | cytosol | 3.4.11.5 | pac:PPA0932 or rle:pRL100270 | -
L-proline:(acceptor) oxidoreductase | L-Proline + A <=> 1-Pyrroline-5-carboxylate + AH2 | cytosol | 1.5.99.8 | pac:PPA0620 or brn:D1F64_02990 | -
1-pyrroline-5-carboxylate reductase | NADP + L-Proline <=> NADPH + 2 H+ + 1-Pyrroline-5-carboxylate | cytosol | 1.5.1.2 | pac:PPA0319 or acij:JS278_00711 | -
1-pyrroline-5-carboxylate reductase | NAD + L-Proline <=> NADH + 2 H+ + 1-Pyrroline-5-carboxylate | cytosol | 1.5.1.2 | pac:PPA0319 or acij:JS278_00711 | -
Ornithine Decarboxylase | Ornithine + H+ => CO2 + Putrescine | cytosol | 4.1.1.17 | nsh:GXM_10276 | -
Acetyl-Coa:Putrescine N-Acetyltransferase | Putrescine + Acetyl-CoA => N-Acetylputrescine + CoA + H+ | cytosol | 2.3.1.57 | pnu:Pnuc_1664 | -
N-Acetylputrescine:oxygen | H2O + O2 + N-Acetylputrescine => N4-Acetylaminobutanal + NH3 + H2O2 | cytosol | 1.4.3.4 | pad:TIIST44_05945 | -
N4-Acetylaminobutanal:NAD+ oxidoreductase | H2O + NAD + N4-Acetylaminobutanal <=> 4-Acetamidobutanoate + NADH + 2 H+ | cytosol | 1.2.1.3 | sld:T261_0279 | -
2-N-acetyl-L-ornithine:L-glutamate N-acetyltransferase | N-Acetylornithine + L-Glutamate <=> Ornithine + N-Acetyl-L-glutamate | cytosol | 2.3.1.35 | pcn:TIB1ST10_06945 | -
Carbamoyl-phosphate:L-ornithine carbamoyltransferase | Ornithine + Carbamoylphosphate => Phosphate + H+ + Citrulline | cytosol | 2.1.3.3 | pac:PPA0584 | -
ACETYLGLUTKIN-RXN | ATP + N-Acetyl-L-glutamate <=> n-acetylglutamyl-phosphate + ADP | cytosol | 2.7.2.8 | pac:PPA1348 | -
N-Acetyl-G-Glutamyl-Phosphate Reductase, Irreversible, Mitochondrial | NADPH + H+ + n-acetylglutamyl-phosphate <=> 2-Acetamido-5-oxopentanoate + NADP + Phosphate | cytosol | 1.2.1.38 | pak:HMPREF0675_4395 | -
2-N-acetyl-L-ornithine:2-oxoglutarate 5-aminotransferase | 2-Oxoglutarate + N-Acetylornithine <=> L-Glutamate + 2-Acetamido-5-oxopentanoate | cytosol | 2.6.1.11 | pac:PPA1347 | -
Amino-Acid N-Acetyltransferase | Acetyl-CoA + L-Glutamate => N-Acetyl-L-glutamate + CoA + H+ | cytosol | 2.3.1.1 | pos:DT070_16340 or vbo:CKY39_00080 or pcn:TIB1ST10_06945 | -
ATP-L-glutamate 5-phosphotransferase | ATP + L-Glutamate <=> L-Glutamyl 5-phosphate + ADP | cytosol | 2.7.2.11 | pcn:TIB1ST10_04300 | -
Glutamate-5-Semialdehyde Dehydrogenase, Glyoxysome | NADPH + H+ + L-Glutamyl 5-phosphate => NADP + Phosphate + L-Glutamate5-semialdehyde | cytosol | 1.2.1.41 | pac:PPA0835 | -
L-Glutamate 5-semialdehyde:NAD+ oxidoreductase | L-Glutamate5-semialdehyde + H2O + NAD <=> NADH + L-Glutamate + 2 H+ | cytosol | 1.2.1.88, 1.5.1.12 | pac:PPA0620 or brn:D1F64_02990 | -
Urea-1-carboxylate amidohydrolase | Allophanate + H2O + 3 H+ => 2 CO2 + 2 NH3 | cytosol | 3.5.1.54 | acb:A1S_1269 or ndp:E2C04_14660 | -
Creatinine iminohydrolase | Creatinine + H2O + H+ <=> N-Methylhydantoin + NH3 | cytosol | 3.5.4.1, 3.5.4.21 | sfa:Sfla_2548 | -
L-erythro-4-Hydroxyglutamate:NAD+ oxidoreductase | 4-Hydroxy-L-glutamate + NADH + 2 H+ <=> L-4-Hydroxyglutamatesemialdehyde + H2O + NAD | cytosol | 1.5.1.12, 1.5.99.8 | pac:PPA0620 or brn:D1F64_02990 | -
HPROa | trans-4-Hydroxy-L-proline + NAD <=> NADH + 2 H+ + 3-Hydroxy-L-1-pyrroline-5-carboxylate | cytosol | 1.5.1.2 | pac:PPA0319 or acij:JS278_00711 | -
L-hydroxyproline dehydrogenase (NADP) | NADP + trans-4-Hydroxy-L-proline <=> NADPH + 2 H+ + 3-Hydroxy-L-1-pyrroline-5-carboxylate | cytosol | 1.5.1.2 | pac:PPA0319 or acij:JS278_00711 | -
ARGININE-DEIMINASE-RXN | H2O + L-Arginine => Citrulline + NH3 | cytosol | 3.5.3.6 | pac:PPA0583 | -
rxn05124 | gamma-L-Glutamylputrescine + H2O + O2 => gamma-glutamyl-gamma-butyraldehyde + NH3 + H2O2 | cytosol | 1.4.3.-, 1.4.3.M3 | bac:BamMC406_5161 | -
4-Aminobutyraldehyde:NAD+ oxidoreductase | 4-Aminobutanal + H2O + NADP <=> NADPH + 2 H+ + GABA | cytosol | 1.2.1.3 | sld:T261_0279 | -
1-pyrroline dehydrogenase | H2O + NAD + 4-Aminobutanal <=> NADH + 2 H+ + GABA | cytosol | 1.2.1.-, 1.2.1.19, 1.2.1.3 | sld:T261_0279 | -

Genes: pac:PPA2276, hdi:HDIA_0807, pos:DT070_16340, vbo:CKY39_00080, pcn:TIB1ST10_06945, pnu:Pnuc_1664, pcn:TIB1ST10_04300, pac:PPA1348, pac:PPA0932, rle:pRL100270, pac:PPA1289, car:cauri_1343, lagg:B0E33_10030, bsed:DN745_04490, vei:Veis_0353, pcn:TIB1ST10_10440, acb:A1S_1269, ndp:E2C04_14660, pak:HMPREF0675_4395, sfa:Sfla_2548, pac:PPA0620, brn:D1F64_02990, nsh:GXM_10276, pac:PPA0632, pac:PPA0835, pac:PPA0319, acij:JS278_00711, pac:PPA0583, pac:PPA1347, pac:PPA0584, bac:BamMC406_5161, pad:TIIST44_05945, sld:T261_0279

Subsystem: Arginine and proline metabolism